Latilactobacillus_curvatus_ELA204033__testmultiplegenomes.RAST.fbamodel (TheMEMOLab/SalmonMicrobialGenomeAtlas_SMGA): genome-scale metabolic model of Latilactobacillus curvatus
File Latilactobacillus_curvatus_ELA204033__testmultiplegenomes.RAST.fbamodel.sbml in the GitHub repository TheMEMOLab/SalmonMicrobialGenomeAtlas_SMGA.

The model has 810 reactions, 902 metabolites and 511 genes. Metabolites by compartment: cytosol_0 696, extracellular_0 206.
The model file names no subsystems; reactions are grouped by the subsystem or pathway that their identifiers have in BiGG, VMH, KEGG or MetaCyc, so a group may be only a fragment of its pathway.

Subsystems (reactions, genes):
- Reactions with no subsystem: 194, 173
- Transport: 118, 96
- Exchange and demand reactions: 104, 0
- Purine metabolism: 51, 48
- Pyrimidine metabolism: 49, 28
- Glycolysis / Gluconeogenesis: 16, 25
- Lipopolysaccharide biosynthesis: 16, 1
- Porphyrin and chlorophyll metabolism: 15, 3
- Amino sugar and nucleotide sugar metabolism: 11, 12
- Ubiquinone and other terpenoid-quinone biosynthesis: 11, 1
- Pentose phosphate pathway: 10, 9
- Alanine, aspartate and glutamate metabolism: 10, 10
- Terpenoid backbone biosynthesis: 10, 9
- Pantothenate and CoA biosynthesis: 9, 6
- One carbon pool by folate: 9, 6
- Galactose metabolism: 8, 12
- Peptidoglycan biosynthesis: 8, 6
- Nicotinate and nicotinamide metabolism: 7, 5
- Arginine and proline metabolism: 7, 4
- Glycine, serine and threonine metabolism: 7, 11
- Pyruvate metabolism: 6, 7
- Fatty acid elongation: 6, 1
- Streptomycin biosynthesis: 6, 13
- Cysteine and methionine metabolism: 6, 6
- Fatty acid biosynthesis: 6, 2
- Glycerophospholipid metabolism: 5, 6
- Thiamine metabolism: 5, 5
- Phenylalanine, tyrosine and tryptophan biosynthesis: 5, 5
- Starch and sucrose metabolism: 5, 8
- Methane metabolism: 4, 3
- Propanoate metabolism: 4, 6
- Glyoxylate and dicarboxylate metabolism: 4, 3
- Fructose and mannose metabolism: 4, 6
- Lysine biosynthesis: 4, 2
- Glutathione metabolism: 3, 4
- Folate biosynthesis: 3, 4
- D-Glutamine and D-glutamate metabolism: 3, 3
- glycerol-3-phosphate to cytochrome bo oxidase electron transfer: 2, 1
- Taurine and hypotaurine metabolism: 2, 4
- Phenylalanine metabolism: 2, 4
- Riboflavin metabolism: 2, 1
- Carbon fixation in photosynthetic organisms: 2, 2
- Glycerolipid metabolism: 2, 4
- Inositol phosphate metabolism: 2, 1
- Pentose and glucuronate interconversions: 2, 4
- Lipoic acid metabolism: 2, 1
- Vitamin B6 metabolism: 2, 1
- D-Alanine metabolism: 2, 3
- Valine, leucine and isoleucine biosynthesis: 2, 1
- superpathway of chorismate metabolism: 2, 0
- Lipid A-core biosynthesis (E. coli K-12): 2, 0
- (aminomethyl)phosphonate degradation: 1, 1
- Fatty Acid Degradation: 1, 1
- glycerol degradation I: 1, 3
- 1,3-propanediol biosynthesis (engineered): 1, 1
- Carbon fixation pathways in prokaryotes: 1, 1
- superoxide radicals degradation: 1, 1
- ATP biosynthesis: 1, 7
- superpathway of methylglyoxal degradation: 1, 1
- aerobic respiration I (cytochrome c): 1, 3
- sedoheptulose bisphosphate bypass: 1, 1
- pentose phosphate pathway (oxidative branch) I: 1, 1
- Butanoate metabolism: 1, 1
- methanogenesis from H2 and CO2: 1, 2
- Biosynthesis of siderophore group nonribosomal peptides: 1, 2
- Nitrogen metabolism: 1, 0
- Synthesis and degradation of ketone bodies: 1, 1
- Lysine degradation: 1, 0
- Butirosin and neomycin biosynthesis: 1, 1
- rubber biosynthesis: 1, 1
- glycerol degradation V: 1, 4
- heterolactic fermentation: 1, 2
- Tryptophan metabolism: 1, 0
- ophiobolin F biosynthesis: 1, 2
- Sulfur metabolism: 1, 3
- enterobacterial common antigen biosynthesis: 1, 1
- Valine, leucine and isoleucine degradation: 1, 1
- Benzoate degradation: 1, 1
- 9-decynoate biosynthesis: 1, 1
- thiamine diphosphate biosynthesis I (E. coli): 1, 1
- L-lysine degradation VII: 1, 0
- pyruvate fermentation to acetate and lactate I: 1, 4
- iron reduction and absorption: 1, 0
- Biotin metabolism: 1, 0

Biomass reaction GramNegativeBiomass auto biomass: 0.127801 L-Methionine + 0.219088 L-Glutamine + 0.0311453 Stearoylcardiolipin (B. subtilis) + 0.0792636 L-Histidine + 0.00280616 Menaquinone 8 + 0.00280616 fe3 + 0.00280616 NADP + 0.154519 L-Phenylalanine + 0.0472019 L-Tryptophan + 0.00280616 TPP + 0.179456 L-Serine + 0.352233 L-Valine + 0.00280616 Ca2+ + 0.0250106 core oligosaccharide lipid A + 0.00280616 CoA + 0.00280616 Heme + 0.00280616 Spermidine + 0.0761465 L-Cysteine + 0.200831 L-Aspartate + 0.00280616 K+ + 0.00280616 S-Adenosyl-L-methionine + 0.0250106 Bactoprenyl diphosphate + 0.211073 L-Threonine + 0.0908319 UTP + 0.00280616 Cl- + 0.0186176 dATP + 0.0311453 phosphatidylethanolamine dioctadecanoyl + 0.00280616 Pyridoxal phosphate + 0.0841036 CTP + 0.246697 L-Arginine + 0.00280616 2-Demethylmenaquinone 8 + 0.00280616 Zn2+ + 0.00280616 Mn2+ + 0.200831 L-Asparagine + 0.0250106 Peptidoglycan polymer (n subunits) + 40.1102 ATP + 0.00280616 NAD + 0.00280616 Riboflavin + 0.50987 Glycine + 0.219088 L-Glutamate + 0.120677 L-Tyrosine + DNA replication + 0.00280616 Calomide + 0.00280616 Sulfate + 0.00280616 Mg + 0.0186176 TTP + 0.00280616 Putrescine + 0.0134264 dGTP + 0.0134264 dCTP + 0.285438 L-Lysine + 0.00280616 Tetrahydrofolate + 0.00280616 Ubiquinone-8 + 35.5403 H2O + 0.00280616 ACP + Protein biosynthesis + 0.184355 L-Proline + 0.00280616 FMN + 0.135407 GTP + 0.0311453 Phosphatidylglycerol dioctadecanoyl + 0.00280616 10-Formyltetrahydrofolate + 0.427934 L-Alanine + 0.00280616 Co2+ + 0.00280616 UDP-N-acetylglucosamine + 0.00280616 GSH + 0.00280616 FAD + RNA transcription + 0.00280616 5-Methyltetrahydrofolate + 0.00280616 BIOT + 0.00280616 Cu2+ + 0.00280616 Siroheme + 0.00280616 Fe2+ + 0.375389 L-Leucine + 0.241799 L-Isoleucine => 40 H+ + 0.484606 PPi + 0.00280616 Cobinamide + 0.00280616 apo-ACP + 0.00280616 Dimethylbenzimidazole + Biomass + 0.0250106 Peptidoglycan polymer (n-1 subunits) + 39.9972 Phosphate + 40 ADP